Porphyrin and chlorophyll metabolism in Micrococcus luteus NCTC 2665
Subsystem of KBase model GCF_000023205.1, a genome-scale metabolic model of Micrococcus luteus NCTC 2665. It holds 21 reactions and 12 genes.
The model file names no subsystems; reactions are grouped by the subsystem or pathway that their identifiers have in BiGG, VMH, KEGG or MetaCyc, so a group may be only a fragment of its pathway.

1. Uroporphyrinogen I carboxy-lyase (rxn03384_c0), EC 4.1.1.37
   4 H+ + UroporphyrinogenI <=> 4 CO2 + CoproporphyrinogenI  (cytosol)
   Genes: MLUT_RS19115

2. 5-aminolevulinate hydro-lyase (adding 5-aminolevulinate and cyclizing; porphobilinogen-forming) (rxn00029_c0), EC 4.2.1.24
   2 5-Aminolevulinate => 2 H2O + H+ + Porphobilinogen  (cytosol)
   Genes: MLUT_RS19070

3. porphobilinogen:(4-[2-carboxyethyl]-3-[carboxymethyl]pyrrol-2-yl)methyltransferase (hydrolysing) (rxn00060_c0), EC 2.5.1.61, 4.3.1.8
   H2O + 4 Porphobilinogen => 4 NH3 + Hydroxymethylbilane  (cytosol)
   Genes: MLUT_RS19095

4. Hydroxymethylbilane hydro-lyase(cyclizing) (rxn02264_c0), EC 4.2.1.75
   Hydroxymethylbilane <=> H2O + UroporphyrinogenIII  (cytosol)
   Genes: MLUT_RS19090

5. Uroporphyrinogen-III carboxy-lyase (rxn02288_c0), EC 4.1.1.37
   4 H+ + UroporphyrinogenIII <=> 4 CO2 + CoproporphyrinogenIII  (cytosol)
   Genes: MLUT_RS19115

6. Coproporphyrinogen:oxygen oxidoreductase(decarboxylating) (rxn02303_c0), EC 1.3.3.3
   O2 + 2 H+ + CoproporphyrinogenIII <=> 2 H2O + 2 CO2 + ProtoporphyrinogenIX  (cytosol)
   Genes: MLUT_RS17715

7. Protoporphyrinogen-IX:oxygen oxidoreductase (rxn02304_c0), EC 1.3.3.4
   3 O2 + 2 ProtoporphyrinogenIX <=> 6 H2O + 2 Protoporphyrin  (cytosol)
   Genes: MLUT_RS19110

8. protoheme ferro-lyase (protoporphyrin-forming) (rxn00224_c0), EC 4.99.1.1
   Protoporphyrin + Fe2+ <=> Heme + 2 H+  (cytosol)
   Genes: MLUT_RS19100

9. protoheme IX farnesyltransferase (rxn08707_c0), EC 2.5.1.-
   H2O + Heme + Farnesyldiphosphate <=> PPi + H+ + hemeO  (cytosol)
   Genes: MLUT_RS17235

10. (S)-4-Amino-5-oxopentanoate 4,5-aminomutase (rxn01629_c0), EC 5.4.3.8
   5-Aminolevulinate <=> L-Glutamate1-semialdehyde  (cytosol)
   Genes: MLUT_RS19065

11. L-glutamate-semialdehyde: NADP+ oxidoreductase(L-glutamyl-tRNA(Glu)-forming) (rxn06591_c0), EC 1.2.1.70
   NADPH + H+ + L-Glutamyl-tRNA-Glu <=> NADP + L-Glutamate1-semialdehyde + tRNA-Glu  (cytosol)
   Genes: MLUT_RS19120

12. L-Glutamate:tRNA(Glu) ligase (AMP-forming) (rxn06937_c0), EC 6.1.1.17, 6.1.1.24
   ATP + L-Glutamate + tRNA-Glu => PPi + AMP + H+ + L-Glutamyl-tRNA-Glu  (cytosol)
   Genes: MLUT_RS15840

13. Fe(II):oxygen oxidoreductase (rxn00056_c0), EC 1.16.3.1
   O2 + 4 H+ + 4 Fe2+ <=> 2 H2O + 4 fe3  (cytosol)
   Genes: MLUT_RS20880

14. ATP:cobinamide Cobeta-adenosyltransferase (rxn05029_c0), EC 2.5.1.17
   ATP + H+ + Cobinamide => Triphosphate + Adenosyl cobinamide  (cytosol)

15. Adenosyl cobinamide kinase (rxn03536_c0), EC 2.7.1.156
   ATP + Adenosyl cobinamide => ADP + H+ + Adenosyl cobinamide phosphate  (cytosol)

16. Adenosyl cobinamide phosphate guanyltransferase (rxn03537_c0), EC 2.7.7.62
   GTP + Adenosyl cobinamide phosphate => PPi + H+ + Adenosylcobinamide-GDP  (cytosol)

17. Adenosylcobalamin 5'-phosphate synthase (rxn03538_c0), EC 2.7.8.26
   alpha-Ribazole + Adenosylcobinamide-GDP => H+ + GMP + Calomide  (cytosol)

18. S-Adenosyl-L-methionine:uroporphyrin-III C-methyltransferase (rxn02774_c0), EC 1.3.1.76
   NAD + Precorrin 2 => NADH + 2 H+ + Sirohydrochlorin  (cytosol)

19. S-Adenosyl-L-methionine:uroporphyrin-III C-methyltransferase (rxn02056_c0), EC 4.99.1.4
   Sirohydrochlorin + Fe2+ => 2 H+ + Siroheme  (cytosol)

20. Nicotinate-nucleotide:dimethylbenzimidazole phospho-D-ribosyltransferase (rxn02897_c0), EC 2.4.2.21
   Nicotinate ribonucleotide + Dimethylbenzimidazole => H+ + Niacin + alpha-Ribazole 5'-phosphate  (cytosol)

21. alpha-ribazole 5-phosphate phosphatase (rxn03150_c0), EC 3.1.3.73
   H2O + alpha-Ribazole 5'-phosphate => Phosphate + alpha-Ribazole  (cytosol)